Degradation of flavonoids - Bifidobacterium animalis subsp. lactis Bi-07
KEGG pathway bls00946
Organism: Bifidobacterium animalis subsp. lactis Bi-07 (Prokaryotes > Bacteria > Actinomycetota > Bifidobacterium)
Projected from a reference pathway through KEGG orthologs, so not all of it need apply to this organism.
Class: Metabolism > Biosynthesis of other secondary metabolites

Flavonoids are polyphenolic compounds with the C6-C3-C6 skeleton structure. Natural flavonoids, including their O-glycoside and C-glycoside forms, are synthesized as plant secondary metabolites and thus ubiquitously found in foods of plant origin. Because of the potential health benefits of dietary flavonoids, there has been much interest in characterizing the involvement of gut microbiome and identifying key metabolites and their interactions. For example, equol metabolized from soy products is known to have estrogenic activity.

Reactions:
- Daidzin => Daidzein. Daidzin + H2O <=> Daidzein + beta-D-Glucose (R13051, EC 3.2.1.21). Catalysed by beta-glucosidase: W91_0044, W91_1580; beta-glucosidase: W91_0150.
- Genistin => Genistein. Genistin + H2O <=> Genistein + beta-D-Glucose (R13052, EC 3.2.1.21). Catalysed by beta-glucosidase: W91_0044, W91_1580; beta-glucosidase: W91_0150.
- Isoquercitrin => Quercetin. Isoquercitrin + H2O <=> Quercetin + beta-D-Glucose (R13065, EC 3.2.1.21). Catalysed by beta-glucosidase: W91_0044, W91_1580; beta-glucosidase: W91_0150.
- Naringenin 7-O-beta-D-glucoside => Naringenin. Naringenin 7-O-beta-D-glucoside + H2O <=> Naringenin + beta-D-Glucose (R13081, EC 3.2.1.21). Catalysed by beta-glucosidase: W91_0044, W91_1580; beta-glucosidase: W91_0150.
